A KEGG organism pathway
Organism: Rickettsia rickettsii R (Prokaryotes > Bacteria > Alphaproteobacteria > Rickettsia)
Genes are placed on KEGG's reference pathway by orthology. The organism may not use every step.

[Reactions]
  Propanoyl-CoA => (S)-Methylmalonyl-CoA. ATP + Propanoyl-CoA + HCO3- <=> ADP + Orthophosphate + (S)-Methylmalonyl-CoA (R01859, EC 6.4.1.3). Catalysed by propionyl-CoA carboxylase alpha subunit: RRR_04925; propionyl-CoA carboxylase beta subunit: RRR_04930.
  Enzyme N6-(dihydrolipoyl)lysine => Enzyme N6-(lipoyl)lysine. Enzyme N6-(dihydrolipoyl)lysine + NAD+ <=> Enzyme N6-(lipoyl)lysine + NADH + H+ (R07618, EC 1.8.1.4). Catalysed by dihydrolipoyl dehydrogenase: RRR_04080, RRR_06325.
  Succinate <=> Succinyl-CoA. ATP + Succinate + CoA <=> ADP + Orthophosphate + Succinyl-CoA (R00405, EC 6.2.1.5). Catalysed by succinyl-CoA synthetase alpha subunit: RRR_03210; succinyl-CoA synthetase beta subunit: sucC (RRR_03215).

The pathway described above: Propanoate metabolism - Rickettsia rickettsii R
KEGG pathway rrr00640
Class: Metabolism > Carbohydrate metabolism
